One subsystem of SRR9222354.asm1 (Gibbons-Lab/2021_microbiome_course_data), a genome-scale metabolic model of an organism or community that the file does not name: 33 reactions.
The model file names no subsystems; reactions are grouped by the subsystem or pathway that their identifiers have in BiGG, VMH, KEGG or MetaCyc, so a group may be only a fragment of its pathway.

1. 1,4-alpha-D-glucan transport via diffusion (extracellular to periplasm) irreversible, EC 2.4.1.161
   1,4-alpha-D-glucan [extracellular space] -> 1,4-alpha-D-glucan [periplasm]
   MetaNetX MNXR94694

2. 2 5 diketo D gluconate transport via diffusion  extracellular to periplasm
   2,5-diketo-D-gluconate [extracellular space] <-> 2,5-diketo-D-gluconate [periplasm]

3. P-aminobenzoyl glutamate transport via diffusion (extracellular to periplasm)
   4-aminobenzoyl-glutamate [extracellular space] <-> 4-aminobenzoyl-glutamate [periplasm]

4. Ai2 transport, outer membrane
   (2R,4S)-2-methyl-2,3,3,4-tetrahydroxytetrahydrofuran [extracellular space] <-> (2R,4S)-2-methyl-2,3,3,4-tetrahydroxytetrahydrofuran [periplasm]

5. L Alaninylhistidine transport via diffusion  extracellular to periplasm
   L alaninylhistidine [extracellular space] <-> L alaninylhistidine [periplasm]

6. L Alaninylleucine transport via diffusion  extracellular to periplasm
   L alaninylleucine [extracellular space] <-> L alaninylleucine [periplasm]

7. L Alaninylthreonine transport via diffusion  extracellular to periplasm
   L alaninylthreonine [extracellular space] <-> L alaninylthreonine [periplasm]

8. L Alaninyltryptophan transport via diffusion  extracellular to periplasm
   L alaninyltryptophan [extracellular space] <-> L alaninyltryptophan [periplasm]

9. Benzoate transport via diffusion (extracellular to periplasm)
   Benzoate [extracellular space] <-> Benzoate [periplasm]
   Rhea 32811, 32812; MetaNetX MNXR96370

10. L Carnosine transport via diffusion  extracellular to periplasm
   L-Carnosine [extracellular space] <-> L-Carnosine [periplasm]

11. Co transport via diffusion (extracellular to periplasm)
   Carbon monoxide [extracellular space] <-> Carbon monoxide [periplasm]
   Genes: none (spontaneous)
   MetaNetX MNXR96863

12. Creatine transport via diffusion  extracellular to periplasm
   Creatine cytosol [extracellular space] <-> Creatine cytosol [periplasm]

13. FAD transport, outer membrane
   FAD [periplasm] <-> FAD [extracellular space]

14. Ferric-dicitrate transport via ton system (extracellular)
   Fe(III)dicitrate [extracellular space] + H+ [periplasm] -> Fe(III)dicitrate [periplasm] + H+ [cytosol]
   MetaNetX MNXR99509

15. Fe-enterobactin transport via ton system (extracellular)
   Fe-enterobactin [extracellular space] + H+ [periplasm] -> Fe-enterobactin [periplasm] + H+ [cytosol]
   MetaNetX MNXR99549

16. FMN transport, outer membrane
   FMN C17H19N4O9P [periplasm] <-> FMN C17H19N4O9P [extracellular space]

17. L Glycinylglutamine transport via diffusion  extracellular to periplasm
   L glycinylglutamine [extracellular space] <-> L glycinylglutamine [periplasm]

18. L Histidinylglycine transport via diffusion  extracellular to periplasm
   L glycinylglutamate [extracellular space] <-> L glycinylglutamate [periplasm]

19. L Glycinylglycine transport via diffusion  extracellular to periplasm
   Glycylglycine [extracellular space] <-> Glycylglycine [periplasm]

20. L Glycinylmethionine transport via diffusion  extracellular to periplasm
   L Glycinylmethionine [extracellular space] <-> L Glycinylmethionine [periplasm]

21. L GlyPhe transport via diffusion  extracellular to periplasm
   Glycylphenylalanine [extracellular space] <-> Glycylphenylalanine [periplasm]

22. L Glycinylserine transport via diffusion  extracellular to periplasm
   L glycinylserine [extracellular space] <-> L glycinylserine [periplasm]

23. Bicarbonate transport via diffusion (extracellular to periplasm)
   Bicarbonate [extracellular space] <-> Bicarbonate [periplasm]
   Rhea 28695, 28696; MetaNetX MNXR100484

24. L Histidinylglycine transport via diffusion  extracellular to periplasm
   L histidinylglycine [extracellular space] <-> L histidinylglycine [periplasm]

25. L Histidinylhistidine transport via diffusion  extracellular to periplasm
   L histidinylhistidine [extracellular space] <-> L histidinylhistidine [periplasm]

26. Indole 3 acetate transport  exterior
   Indole 3 acetate [periplasm] <-> Indole 3 acetate [extracellular space]

27. Leucylleucine transport via diffusion  extracellular to periplasm
   Leucylleucine [extracellular space] <-> Leucylleucine [periplasm]

28. MaltoseMaltotriose transport via diffusion (extracellular to periplasm) irreversible
   Maltose [extracellular space] -> Maltose [periplasm]
   Rhea 33171, 33172; MetaNetX MNXR101364

29. Cytosine transport in via diffusion
   5-Methylcytosine [extracellular space] <-> 5-Methylcytosine [periplasm]

30. Nitrogen exchange, diffusion (extra-organism to periplasm)
   Nitrogen [extracellular space] <-> Nitrogen [periplasm]
   MetaNetX MNXR101799

31. Salmochelin S4 Fe III transport via ton system extracellular
   H+ [periplasm] + Salmochelin-S4-Fe-III [extracellular space] -> H+ [cytosol] + Salmochelin-S4-Fe-III [periplasm]
   MetaNetX MNXR104258

32. Trinitrotoluene transport via diffusion  extracellular to periplasm  irreversible
   2 4 6 Trinitrotoluene [extracellular space] -> 2 4 6 Trinitrotoluene [periplasm]

33. Uridine transport via diffusion (extracellular to periplasm)
   Uridine [extracellular space] <-> Uridine [periplasm]
   MetaNetX MNXR105165

Subsystem: Transport, Outer Membrane